One subsystem of Acinetobacter_pittii_TG6411_SEED_model (opencobra/COBRA.papers), a genome-scale metabolic model of Acinetobacter pittii TG6411: 7 reactions and 15 genes.
The model file names no subsystems; reactions are grouped by the subsystem or pathway that their identifiers have in BiGG, VMH, KEGG or MetaCyc, so a group may be only a fragment of its pathway.

1. Palmitoyl-CoA:retinol O-acyltransferase, EC 2.3.1.76
   Palmitoyl-CoA + Retinol ⇌ CoA + Retinol palmitate  (cytosol_0)
   Genes: B801_RS0103650 or WP_005302202.1

2. beta-Carotene:oxygen 15,15'-oxidoreductase (bond-cleaving), EC 1.13.11.63, 1.14.99.36
   O2 + beta-Carotene ⇌ 2 Retinal  (cytosol_0)
   Genes: B801_RS0114300

3. Retinol:NAD+ oxidoreductase, EC 1.1.1.1, 1.1.1.105
   NAD + Retinol ⇌ NADH + H+ + Retinal  (cytosol_0)
   Genes: B801_RS0100245 or B801_RS0115635 or WP_002116403.1 or WP_017398912.1 or WP_017398424.1 or WP_000931664.1 or B801_RS0109165 or WP_017398832.1 or WP_017399451.1 or B801_RS0104745 or WP_001038512.1

4. retinal:NAD+ oxidoreductase, EC 1.2.1.36
   H2O + NAD + Retinal ⇌ NADH + 2 H+ + Tretin M  (cytosol_0)
   Genes: B801_RS0110445

5. Acyl-CoA:retinol O-acyltransferase, EC 2.3.1.76
   Retinol + Acyl-CoA ⇌ CoA + H+ + Retinyl ester  (cytosol_0)
   Genes: WP_005302202.1 or B801_RS0103650

6. Palmitoyl-CoA:retinol O-acyltransferase, EC 2.3.1.76
   Palmitoyl-CoA + 11-cis-Retinol ⇌ CoA + 11-cis-Retinyl palmitate  (cytosol_0)
   Genes: WP_005302202.1 or B801_RS0103650

7. retinal:NAD+ oxidoreductase, EC 1.2.1.36
   H2O + NAD + 9-cis-Retinal ⇌ NADH + 2 H+ + 9-cis-Retinoic acid  (cytosol_0)
   Genes: B801_RS0110445

Genes: B801_RS0103650, WP_005302202.1, B801_RS0114300, B801_RS0100245, B801_RS0115635, WP_002116403.1, WP_017398912.1, WP_017398424.1, WP_000931664.1, B801_RS0109165, WP_017398832.1, WP_017399451.1, B801_RS0104745, WP_001038512.1, B801_RS0110445

Subsystem: Retinol metabolism